Path2Models BMID000000141333: Pyruvate metabolism
Organism: Buchnera aphidicola subsp. Schizaphis graminum (strain Sg)
14 reactions and 16 genes.
The model assigns no subsystems; reactions are grouped by the KEGG pathway of their KEGG reaction, so a group may be only a fragment of its pathway. Arrows are two-way because the pipeline did not curate directions.

1. acetyl-CoA:phosphate acetyltransferase, EC 2.3.1.8
   CoA + acetyl phosphate(2-) <=> acetyl-CoA(4-) + phosphate  (intracellular)
   Genes: pta [BUsg170] or MetaCyc_BU176_MONOMER

2. acetyl-CoA:enzyme N6-(dihydrolipoyl)lysine S-acetyltransferase, EC 2.3.1.12
   dihydrolipoylprotein + acetyl-CoA(4-) <=> CoA + [Dihydrolipoyllysine-residue acetyltransferase] S-acetyldihydrolipoyllysine  (intracellular)
   Genes: BUSG_RS01055 [BUsg200] or aceE [BUsg199] or lpdA [BUsg201]

3. R03270, EC 1.2.4.1
   H(+) + [Dihydrolipoyllysine-residue acetyltransferase] S-acetyldihydrolipoyllysine + Thiamine diphosphate <=> 2-Hydroxyethyl-ThPP + Enzyme N6-(lipoyl)lysine  (intracellular)
   Genes: aceE [BUsg199] or BUSG_RS01055 [BUsg200] or lpdA [BUsg201]

4. pyruvate:thiamin diphosphate acetaldehydetransferase (decarboxylating), EC 1.2.4.1, 2.2.1.6, 4.1.1.1
   H(+) + H(+) + pyruvate + Thiamine diphosphate <=> CO(2) + 2-Hydroxyethyl-ThPP  (intracellular)
   Genes: aceE [BUsg199] or ilvN [BUsg219] or BUSG_RS01155 [BUsg220] or BUSG_RS01055 [BUsg200] or lpdA [BUsg201]

5. pyruvate:ferredoxin 2-oxidoreductase (CoA-acetylating), EC 1.2.7.-, 1.2.7.1
   H(+) + CO(2) + reduced ferredoxin + acetyl-CoA(4-) <=> CoA + oxidized ferredoxin + pyruvate  (intracellular)
   Genes: aceE [BUsg199] or BUSG_RS01055 [BUsg200] or lpdA [BUsg201]

6. ATP:pyruvate 2-O-phosphotransferase, EC 2.7.1.40
   pyruvate + ATP <=> H(+) + ADP + phosphoenolpyruvate  (intracellular)
   Genes: pyk [BUsg311] or MetaCyc_BU319_MONOMER

7. NTP:pyruvate O2-phosphotransferase, EC 2.7.1.40
   pyruvate + ribonucleoside triphosphate <=> ribonucleoside diphosphate + phosphoenolpyruvate  (intracellular)
   Genes: pyk [BUsg311]

8. ATP:pyruvate,water phosphotransferase, EC 2.7.9.2
   H2O + pyruvate + ATP <=> 2 H(+) + AMP + phosphoenolpyruvate + phosphate  (intracellular)
   Genes: pyk [BUsg311]

9. Acetyl-CoA:formate C-acetyltransferase, EC 1.97.1.4, 2.3.1.54
   CoA + pyruvate <=> acetyl-CoA(4-) + formate  (intracellular)
   Genes: aceE [BUsg199] or BUSG_RS01055 [BUsg200] or lpdA [BUsg201]

10. acetyl-CoA:3-methyl-2-oxobutanoate C-acetyltransferase (thioester-hydrolysing, carboxymethyl-forming), EC 2.3.3.13, 4.1.3.12
   H2O + acetyl-CoA(4-) + 3-methyl-2-oxobutanoate <=> H(+) + CoA + (2S)-2-isopropylmalate(2-)  (intracellular)
   Genes: MetaCyc_BUPL04_MONOMER

11. enzyme N6-(dihydrolipoyl)lysine:NAD+ oxidoreductase, EC 1.8.1.4
   H(+) + NADH(2-) + Enzyme N6-(lipoyl)lysine <=> dihydrolipoylprotein + NAD(+)  (intracellular)
   Genes: lpdA [BUsg201] or BUSG_RS01535 [BUsg292] or sucB [BUsg293] or aceE [BUsg199] or BUSG_RS01055 [BUsg200]

12. ATP:acetate phosphotransferase, EC 2.7.2.1, 2.7.2.15
   acetyl phosphate(2-) + ADP <=> acetate + ATP  (intracellular)
   Genes: BUSG_RS00905 [BUsg169] or MetaCyc_BU175_MONOMER

13. diphosphate:acetate phosphotransferase, EC 2.7.2.12
   acetyl phosphate(2-) + phosphate <=> diphosphate(3-) + acetate  (intracellular)
   Genes: BUSG_RS00905 [BUsg169]

14. (R)-S-Lactoylglutathione hydrolase, EC 3.1.2.6
   H(+) + (R)-lactate + glutathione <=> (R)-S-lactoylglutathionate(1-) + H2O  (intracellular)
   Genes: gloB [BUsg238] or MetaCyc_BU246_MONOMER